One subsystem of Lactobacillus acidophilus strain P2 (Tjmoutinho/Lactobacillus), a genome-scale metabolic model of Lactobacillus acidophilus: 3 reactions and 3 genes.
The model file names no subsystems; reactions are grouped by the subsystem or pathway that their identifiers have in BiGG, VMH, KEGG or MetaCyc, so a group may be only a fragment of its pathway.

1. glutamate racemase, EC 5.1.1.3
   L-Glutamate <-> D-Glutamate  (cytosol)
   Genes: 1579__SBML_DOTUSBML_DOT__peg_._2065 or 1579__SBML_DOTUSBML_DOT__peg_._84

2. UDP-N-acetylmuramoyl-L-alanine:D-glutamate ligase(ADP-forming), EC 6.3.2.9
   ATP + D-Glutamate + UDP-N-acetylmuramoyl-L-alanine -> ADP + Phosphate + H+ + UDP-N-acetylmuramoyl-L-alanyl-D-glutamate  (cytosol)
   Genes: 1579__SBML_DOTUSBML_DOT__peg_._43

3. UDP-N-acetylmuramate:L-alanine ligase (ADP-forming), EC 6.3.2.8
   ATP + L-Alanine + UDP-MurNAc -> ADP + Phosphate + H+ + UDP-N-acetylmuramoyl-L-alanine  (cytosol)

Genes: 1579__SBML_DOTUSBML_DOT__peg_._43, 1579__SBML_DOTUSBML_DOT__peg_._2065, 1579__SBML_DOTUSBML_DOT__peg_._84

Subsystem: D-Glutamine and D-glutamate metabolism